Pathway: One carbon pool by folate - Caloramator sp. Dgby_cultured_2
KEGG pathway cald00670
Organism: Caloramator sp. Dgby_cultured_2 (Prokaryotes > Bacteria > Clostridia > Caloramator)
Derived from the reference map by orthology, which does not show that the pathway is active here.
Class: Metabolism > Metabolism of cofactors and vitamins

Reactions
- Tetrahydrofolate <=> 5,10-Methylenetetrahydrofolate. 5,10-Methylenetetrahydrofolate + Glycine + H2O <=> Tetrahydrofolate + L-Serine (R00945, EC 2.1.2.1). Catalysed by glycine hydroxymethyltransferase: PWK10_08790.
- Folinic acid => 5,10-Methenyltetrahydrofolate. ATP + Folinic acid + H+ <=> ADP + Orthophosphate + 5,10-Methenyltetrahydrofolate (R02301, EC 6.3.3.2). Catalysed by glutamate formiminotransferase / 5-formyltetrahydrofolate cyclo-ligase: ftcD (PWK10_12135), ftcD (PWK10_12285).
- 5-Formiminotetrahydrofolate <=> Tetrahydrofolate. 5-Formiminotetrahydrofolate + L-Glutamate <=> Tetrahydrofolate + N-Formimino-L-glutamate (R02287, EC 2.1.2.5). Catalysed by glutamate formiminotransferase / 5-formyltetrahydrofolate cyclo-ligase: ftcD.
- Folinic acid => Tetrahydrofolate. Folinic acid + L-Glutamate <=> Tetrahydrofolate + N-Formyl-L-glutamate (R03189, EC 2.1.2.5). Catalysed by glutamate formiminotransferase / 5-formyltetrahydrofolate cyclo-ligase: ftcD.

Other genes on the map
- PWK10_01590: NAD(P)/FAD-dependent oxidoreductase [K00382; EC 1.8.1.4]
- lpdA (PWK10_09270): dihydrolipoyl dehydrogenase [K00382; EC 1.8.1.4]
- gcvH (PWK10_01605): glycine cleavage system protein GcvH [K02437]
